One subsystem of SRR9275277.asm1 (Gibbons-Lab/2021_microbiome_course_data), a genome-scale metabolic model of an organism or community that the file does not name: 3 reactions and 2 genes.
The model file names no subsystems; reactions are grouped by the subsystem or pathway that their identifiers have in BiGG, VMH, KEGG or MetaCyc, so a group may be only a fragment of its pathway.

1. Myo Inositol 1 phosphate synthase, EC 5.5.1.4
   D-Glucose 6-phosphate -> 1D-myo-Inositol 1-phosphate  (cytosol)
   Genes: k141_31_95
   MetaNetX MNXR101571

2. 1D-myo-inositol-3-phosphate lyase (isomerizing), EC 5.5.1.4
   D-Glucose 6-phosphate <-> 1D-myo-Inositol 3-phosphate  (cytosol)
   Genes: k141_31_95
   Rhea 10716, 10717; KEGG R07324; MetaNetX MNXR101575

3. 1D-myo-Inositol 3-phosphate phosphohydrolase, EC 3.1.3.25
   H2O + 1D-myo-Inositol 3-phosphate -> Myo-Inositol + Phosphate  (cytosol)
   Genes: k141_21_16
   Rhea 30739, 30740; KEGG R01187; MetaNetX MNXR101574

Genes: k141_31_95, k141_21_16

Subsystem: Inositol phosphate metabolism